Starch and sucrose metabolism in Streptococcus pneumoniae TCH8431/19A
Subsystem of 525381.4 (emmamglass/Bacterial_Pathogens_GENRE_Database), a genome-scale metabolic model of Streptococcus pneumoniae TCH8431/19A. It holds 20 reactions and 26 genes.
The model file names no subsystems; reactions are grouped by the subsystem or pathway that their identifiers have in BiGG, VMH, KEGG or MetaCyc, so a group may be only a fragment of its pathway.
Identifiers like cwo:Cwoe_4652 are KEGG genes, often of other species, which seem to stand in for this genome's matching genes.

1. UDP-glucose:glycogen 4-alpha-D-glucosyltransferase, EC 2.4.1.11, 2.4.1.12, 2.4.1.168
   UDP → UDP-glucose  (cytosol)
   Genes: cwo:Cwoe_4652 or gea:GARCT_03205 or bha:BH3376

2. Glycoside Hydrolase Family 77 Protein, Located In Cytosol, EC 2.4.1.25
   Maltose ⇌ D-Glucose + Amylose  (cytosol)
   Genes: spn:SP_2107

3. D-Glucoside glucohydrolase, EC 3.2.1.21
   D-Glucoside + H2O ⇌ ROH + D-Glucose  (cytosol)
   Genes: noa:BKM31_32915

4. 1,4-alpha-D-Glucan:orthophosphate alpha-D-glucosyltransferase, EC 2.4.1.1
   Glucose-1-phosphate + Amylose ⇌ Phosphate + Starch  (cytosol)
   Genes: snt:SPT_1164 or spd:SPD_1932 or theu:HPC62_18380 or axl:AXY_17360 or spn:SP_2107

5. maltose glucohydrolase, EC 3.2.1.20
   H2O + Maltose ⇌ 2 ALPHA-D-GLUCOSE  (cytosol)
   Genes: pbp:STSP1_01651 or laci:CW733_16145

6. R06088, EC 3.2.1.20, 3.2.1.26, 3.2.1.48
   H2O + Sucrose ⇌ ALPHA-D-GLUCOSE + FRUCTOSE  (cytosol)
   Genes: snt:SPT_1719 or snt:SPT_1662 or pbp:STSP1_01651 or laci:CW733_16145

7. Alpha,Alpha-Trehalose-6-Phosphate Phosphoglucohydrolase, EC 3.2.1.122
   H2O + Trehalose 6-phosphate ⇌ ALPHA-D-GLUCOSE + 6-O-phosphonato-alpha-D-glucopyranose  (cytosol)
   Genes: snt:SPT_1800

8. Isomaltose 6-alpha-D-glucanohydrolase, EC 3.2.1.10
   Brachiose + H2O ⇌ beta-D-Glucose + ALPHA-D-GLUCOSE  (cytosol)
   Genes: tur:AT726_07565

9. Cellobiose Glucohydrolase, EC 3.2.1.21
   H2O + CELB ⇌ 2 beta-D-Glucose  (cytosol)
   Genes: noa:BKM31_32915

10. Hexokinase, EC 2.7.1.1, 2.7.1.4
   FRUCTOSE + ATP ⇌ ADP + H+ + 6-O-phosphonato-beta-D-fructofuranose  (cytosol)
   Genes: snt:SPT_1659

11. 1,4-alpha-D-glucan glucohydrolase, EC 3.2.1.21, 3.2.1.3
   H2O → beta-D-Glucose  (cytosol)
   Genes: noa:BKM31_32915

12. Cyclomaltodextrin dextrin-hydrolase (decyclizing), EC 3.2.1.54
   Cyclomaltodextrin + H2O ⇌ Maltodextrin  (cytosol)
   Genes: snc:HMPREF0837_11428 or snb:SP670_1277

13. rxn11965, EC 2.7.1.69
   TRHL + Protein N-pros-phosphohistidine ⇌ Trehalose 6-phosphate + Protein histidine  (cytosol)
   Genes: snt:SPT_1802

14. R06212, EC 2.7.1.69
   Sucrose + Protein N-pros-phosphohistidine ⇌ 6-Phosphosucrose + Protein histidine  (cytosol)
   Genes: snt:SPT_1660

15. Beta-Fructofuranosidase, EC 3.2.1.26
   6-Phosphosucrose + H2O ⇌ D-glucose-6-phosphate + D-Fructose  (cytosol)
   Genes: snt:SPT_1719 or snt:SPT_1662

16. Sucrose:1,4-alpha-D-glucan 4-alpha-D-glucosyltransferase, EC 2.4.1.125, 2.4.1.4, 2.4.1.5
   D-Fructose → Sucrose  (cytosol)
   Genes: smj:SMULJ23_1111

17. Sucrose:Phosphate Alpha-D-Glucosyltransferase, EC 2.4.1.7
   Phosphate + Sucrose ⇌ D-Fructose + Glucose-1-phosphate  (cytosol)
   Genes: spnn:T308_08615

18. Adenosine Diphosphate Glucose Pyrophosphorylase, EC 2.7.7.27
   ATP + Glucose-1-phosphate → PPi + ADPglucose  (cytosol)
   Genes: spn:SP_1122 or spn:SP_1123

19. Protein-N(pai)-phosphohistidine:sugar N(pai)-phosphotransferase, EC 2.7.1.69
   Maltose + Protein N-pros-phosphohistidine ⇌ maltose-6-phosphate + Protein histidine  (cytosol)
   Genes: spnn:T308_03545

20. D-xylose xylohydrolase, EC 3.2.1.37
   H2O → beta-D-Xylose  (cytosol)
   Genes: hol:HORIV_58920